Lactobacillus oeni DSM 19972 (Tjmoutinho/Lactobacillus): Valine, leucine and isoleucine degradation
Organism: Liquorilactobacillus oeni DSM 19972
3 reactions and 2 genes.
The model file names no subsystems; reactions are grouped by the subsystem or pathway that their identifiers have in BiGG, VMH, KEGG or MetaCyc, so a group may be only a fragment of its pathway.

1. L-Isoleucine:2-oxoglutarate aminotransferase, EC 2.6.1.42
   2-Oxoglutarate + L-Isoleucine ⇌ L-Glutamate + 3MOP  (cytosol)
   Genes: 1423777_._3_._peg_._545 or 1423777_._3_._peg_._686

2. L-Valine:2-oxoglutarate aminotransferase, EC 2.6.1.42, 2.6.1.6
   2-Oxoglutarate + L-Valine ⇌ L-Glutamate + 3-Methyl-2-oxobutanoate  (cytosol)
   Genes: 1423777_._3_._peg_._545 or 1423777_._3_._peg_._686

3. L-Leucine:2-oxoglutarate aminotransferase, EC 2.6.1.42, 2.6.1.6, 2.6.1.67
   2-Oxoglutarate + L-Leucine ⇌ L-Glutamate + 4MOP  (cytosol)
   Genes: 1423777_._3_._peg_._545 or 1423777_._3_._peg_._686